Pathway: ABC transporters - Streptococcus pneumoniae SPN034183 (serotype 3)
KEGG pathway spnu02010
Organism: Streptococcus pneumoniae SPN034183 (serotype 3) (Prokaryotes > Bacteria > Bacilli > Streptococcus)
Derived from the reference map by orthology, which does not show that the pathway is active here.
Class: Environmental Information Processing > Membrane transport

The ATP-binding cassette (ABC) transporters form one of the largest known protein families, and are widespread in bacteria, archaea, and eukaryotes. They couple ATP hydrolysis to active transport of a wide variety of substrates such as ions, sugars, lipids, sterols, peptides, proteins, and drugs. The structure of a prokaryotic ABC transporter usually consists of three components; typically two integral membrane proteins each having six transmembrane segments, two peripheral proteins that bind and hydrolyze ATP, and a periplasmic (or lipoprotein) substrate-binding protein. Many of the genes for the three components form operons as in fact observed in many bacterial and archaeal genomes. On the other hand, in a typical eukaryotic ABC transporter, the membrane spanning protein and the ATP-binding protein are fused, forming a multi-domain protein with the membrane-spanning domain (MSD) and the nucleotide-binding domain (NBD).

Interactions and regulation (reference wiring, genes placed by orthology):
- Orthophosphate is linked to the complex of pstB1/pstB2/pstB3 + SPN034183_12290 [pstA]/SPN034183_18440 [pstA] + SPN034183_12300 [pstC]/SPN034183_18430 [pstC] + pstS/SPN034183_18420 [pstS] (relation type not given).
- L-Glutamine is linked to the complex of glnQ1 + SPN034183_11100 [glnH] (relation type not given).
- L-Aspartate/L-Glutamate/L-Glutamine is linked to the complex of SPN034183_05590 [peb1A] + SPN034183_05570 [peb1B]/SPN034183_05580 [peb1B] + SPN034183_05600 [peb1C] (relation type not given).
- Spermidine/Putrescine is linked to the complex of potA + potB + potC + potD (relation type not given).
- Fe3+ is linked to the complex of SPN034183_02700 [afuC]/SPN034183_16070 [afuC] + SPN034183_02680 [afuB]/SPN034183_02690 [afuB]/SPN034183_16060 [afuB] + SPN034183_16080 [afuA] (relation type not given).
- L-Cystine is linked to the complex of SPN034183_12820 [tcyC] + SPN034183_12830 [tcyB] + SPN034183_01960 [tcyA] (relation type not given).
- L-Arginine/L-Lysine/L-Histidine is linked to SPN034183_12250 [artP] (relation type not given).
- Maltose/Maltodextrin is linked to msmK (relation type not given).
- Betaine/Choline/L-Proline is linked to the complex of SPN034183_16370 [opuA] + SPN034183_16360 [opuC] (relation type not given).
- Galactose oligosaccharide/Cyclomaltodextrin/Maltodextrin is linked to the complex of msmK + malD + malX (relation type not given).
- L-Lysine is linked to the complex of glnQ2 + SPN034183_04420 [lysX1] (relation type not given).
- L-Valine/L-Leucine/L-Isoleucine is linked to the complex of SPN034183_06830 [livF] + SPN034183_06820 [livG] + SPN034183_06810 [livM] + SPN034183_06800 [livH] + SPN034183_06790 [livK] (relation type not given).
- Bacitracin is linked to the complex of SPN034183_08170 [braD] + SPN034183_08180 [braE] (relation type not given).
- Melibiose/Raffinose/Isomaltotriose is linked to the complex of msmK + msmG + msmF + msmE (relation type not given).
- Mannitol/D-Sorbitol is linked to msmK (relation type not given).
- D-Methionine is linked to the complex of SPN034183_01990 [metN] + SPN034183_02000 [metI] + SPN034183_01970 [metQ] (relation type not given).
- Sucrose/Maltose/alpha,alpha-Trehalose is linked to msmK (relation type not given).
- Aldotetraouronic acid is linked to the complex of SPN034183_01250 [lplC] + SPN034183_01240 [lplB] + SPN034183_01260 [lplA] (relation type not given).
- Oligopeptide is linked to the complex of SPN034183_16620 [oppF] + SPN034183_16630 [oppD] + SPN034183_16640 [oppC] + SPN034183_16650 [oppB] + SPN034183_13380 [oppA]/SPN034183_16660 [oppA] (relation type not given).
- Cellobiose is linked to msmK (relation type not given).
- alpha-1,5-L-Arabinobiose/alpha-1,5-L-Arabinotriose/alpha-1,5-L-Arabinotetraose is linked to msmK (relation type not given).
- Chitobiose is linked to msmK (relation type not given).
- Coelichelin/Fe-enterobactin is linked to the complex of SPN034183_09300 [fagD] + SPN034183_09310 [fepD] + SPN034183_09330 [fepC] + SPN034183_09320 [fepG] (relation type not given).
- D-Glucose/D-Mannose is linked to msmK (relation type not given).
- Adenosine/Inosine/Uridine is linked to the complex of SPN034183_07570 [bmpA] + SPN034183_07600 [nupC] + SPN034183_07580 [nupA] + SPN034183_07590 [nupB] (relation type not given).
- Zinc cation is linked to the complex of SPN034183_19190 [znuC] + SPN034183_19180 [znuB] + lmb/adcA (relation type not given).
- Manganese/Zinc cation is linked to the complex of mtsB + mtsC + mtsA (relation type not given).
- Biotin is linked to SPN034183_07090 [bioY] (relation type not given).
- Biotin is linked to the complex of SPN034183_04560 [ecfT] group (SPN034183_04560 [ecfT], SPN034183_06540 [ecfT], SPN034183_12640 [ecfT], SPN034183_19630 [ecfT]) + SPN034183_19650 [ecfA1] + SPN034183_07090 [bioY] + SPN034183_19640 [ecfA2] (relation type not given).

Genes:
- SPN034183_16080: putative iron ABC transporter, solute-binding protein [K02012]
- SPN034183_02680: putative inner membrane component of ABC transporter [K02011]
- SPN034183_02690: putative permease component of ABC transporter [K02011]
- SPN034183_16060: putative inner membrane component of ABC transporter [K02011]
- SPN034183_02700: probable ATP-binding component of ABC transporter [K02010; EC 7.2.2.7]
- SPN034183_16070: putative iron ABC transporter, ATP-binding protein [K02010; EC 7.2.2.7]
- potD (SPN034183_12170): spermidine/putrescine extracellular binding protein [K11069]
- potC (SPN034183_12180): spermidine/putrescine ABC transporter permease protein [K11070]
- potB (SPN034183_12190): putative spermidine/putrescine ABC transporter permease protein [K11071]
- potA (SPN034183_12200): putative spermidine/putrescine ABC transporter ATP-binding protein [K11072; EC 7.6.2.11]
- SPN034183_16360: ABC-type glycine betaine transport system protein [K05845]
- SPN034183_16370: ABC-type glycine betaine transport system ATP-binding protein [K05847; EC 7.6.2.9]
- msmK (SPN034183_13870): multiple sugar-binding transport ATP-binding protein [K10112; EC 7.5.2.-]
- malX (SPN034183_18650): putative maltose/maltodextrin-binding protein precursor [K15770]
- malD (SPN034183_18670): putative maltose/maltodextrin ABC transport system permease protein [K15772]
- msmE (SPN034183_16710): multiple sugar-binding protein precursor [K10117]
- msmF (SPN034183_16700): multiple sugar-binding transport system permease protein [K10118]
- msmG (SPN034183_16690): multiple sugar-binding transport system permease protein [K10119]
- SPN034183_01260: extracellular solute-binding protein [K17318]
- SPN034183_01240: binding-protein-dependent transport system membrane protein [K17319]
- SPN034183_01250: binding-protein-dependent transport system membrane protein [K17320]
- SPN034183_07570: putative lipoprotein [K07335]
- SPN034183_07590: ABC transporter permease protein [K23535]
- SPN034183_07600: ABC transporter permease protein [K23536]
- SPN034183_07580: ABC transporter ATP-binding protein [K23537]
- pstS (SPN034183_12310): putative phosphate ABC transporter,extracellular phosphate-binding lipoprotein [K02040]
- SPN034183_18420: putative lipoprotein [K02040]
- SPN034183_12300: putative phosphate ABC transporter permease protein [K02037]
- SPN034183_18430: ABC transporter permease protein [K02037]
- SPN034183_12290: putative phosphate ABC transporter permease protein [K02038]
- SPN034183_18440: ABC transporter permease protein [K02038]
- pstB1 (SPN034183_12270): phosphate import ATP-binding protein 1 [K02036; EC 7.3.2.1]
- pstB2 (SPN034183_12280): phosphate import ATP-binding protein 2 [K02036; EC 7.3.2.1]
- pstB3 (SPN034183_18450): phosphate import ATP-binding protein 3 [K02036; EC 7.3.2.1]
- SPN034183_11100: putative glutamine ABC transporter, glutamine-binding protein/permease protein [K10036]
- glnQ1 (SPN034183_11110): putative glutamine ABC transporter, ATP-binding protein 1 [K10038; EC 7.4.2.1]
- SPN034183_05590: putative glutamine-binding protein precursor [K10039]
- SPN034183_05570: putative amino acid ABC transporter, permease protein [K10040]
- SPN034183_05580: putative amino acid ABC transporter, permease protein [K10040]
- SPN034183_05600: putative glutamine transporter, ATP-binding protein [K10041; EC 7.4.2.1]
- SPN034183_01960: extracellular solute-binding protein [K02424]
- SPN034183_12830: ABC transporter permease protein [K10009]
- SPN034183_12820: ABC transporter ATP-binding protein [K10010; EC 7.4.2.1]
- SPN034183_12250: putative extracellular amino acid-binding protein [K23059]
- SPN034183_04420: glutamine ABC transporter, glutamine-binding protein/permease protein [K17073]
- glnQ2 (SPN034183_04410): putative putative glutamine ABC transporter, ATP-binding protein 2 [K17076]
- SPN034183_06790: branched-chain amino acid ABC transporter, amino acid-binding protein [K01999]
- SPN034183_06800: branched-chain amino acid transport system permease protein [K01997]
- SPN034183_06810: branched-chain amino acid transport system permease protein [K01998]
- SPN034183_06820: branched-chain amino acid transport ATP-binding protein [K01995]
- SPN034183_06830: branched-chain amino acid transport ATP-binding protein [K01996]
- SPN034183_01970: putative lipoprotein [K02073]
- SPN034183_02000: putative ABC transporter system permease protein [K02072]
- SPN034183_01990: putative ABC transporter ATP-binding protein [K02071]
- SPN034183_13380: putative extracellular oligopeptide-binding protein [K15580]
- SPN034183_16660: putative extracellular oligopeptide-binding protein [K15580]
- SPN034183_16650: putative oligopeptide transporter permease protein [K15581]
- SPN034183_16640: putative oligopeptide transporter permease protein [K15582]
- SPN034183_16630: putative oligopeptide transporter ATP-binding protein [K15583]
- SPN034183_16620: putative oligopeptide transporter ATP-binding protein [K10823]
- SPN034183_09300: putative iron-siderophore binding lipoprotein [K25286]
- SPN034183_09310: ferric siderophore ABC transporter, permease protein [K23186]
- SPN034183_09320: ferric enterobactin transport protein [K23187]
- SPN034183_09330: ferric siderophore ABC transporter, ATP-binding protein [K23188; EC 7.2.2.17, 7.2.2.-]
- lmb (SPN034183_09020): laminin binding protein [K09815]
- adcA (SPN034183_19170): zinc-binding protein AdcA precursor [K09815]
- SPN034183_19180: ABC transporter permease protein [K09816]
- SPN034183_19190: ABC transporter ATP-binding protein [K09817; EC 7.2.2.20]
- mtsA (SPN034183_14460): metal ABC transporter substrate-binding lipoprotein precursor [K19971]
- mtsC (SPN034183_14450): metal cation ABC transporter membrane protein [K19972]
- mtsB (SPN034183_14440): metal cation ABC transporter ATP-binding protein [K10830; EC 7.2.2.5]
- SPN034183_07090: BioY family membrane protein [K03523]
- SPN034183_04560: putative transport protein [K16785]
- SPN034183_06540: putative membrane protein [K16785]
- SPN034183_12640: putative membrane protein [K16785]
- SPN034183_19630: putative cobalt transport protein [K16785]
- SPN034183_19650: ABC transporter ATP-binding protein [K16786; EC 7.-.-.-]
- SPN034183_19640: ABC transporter ATP-binding protein [K16787; EC 7.-.-.-]
- SPN034183_08180: ABC transporter, permease protein [K19084]
- SPN034183_08170: ABC transporter, ATP-binding protein [K19083]
- ftsX (SPN034183_06870): putative cell division protein [K09811]
- ftsE (SPN034183_06860): putative cell division ATP-binding protein [K09812]
- SPN034183_12610: putative ABC transporter [K14698; EC 7.-.-.-]
- SPN034183_12620: putative ABC transporter [K14699; EC 7.-.-.-]
- SPN034183_16160: ABC transporter, ATP-binding/permease protein [K18889]
- SPN034183_16150: ABC transporter, ATP-binding/permease protein [K18890]
- SPN034183_18340: ABC transporter ATP-binding membrane protein [K18891]
- SPN034183_18320: ABC transporter ATP-binding membrane protein [K18892]
- SPN034183_11890: ABC transporter ATP-binding membrane protein [K18887]
- SPN034183_11880: ABC transporter ATP-binding membrane protein [K18888]
- SPN034183_00870: bacteriocin transport/processing ATP-binding protein [K12292; EC 3.4.22.-]
- SPN034183_01530: Bacteriocin ABC transoporter [K20344]
- blpA2 (SPN034183_04940): putative bacteriocin transporter C39 protease domain BlpA2 [K20344]
